One subsystem of bin2.mdl (vicru93/Community-scale-metabolic-modelling-in-AD), a genome-scale metabolic model of an organism or community that the file does not name: 3 reactions.
The model file names no subsystems; reactions are grouped by the subsystem or pathway that their identifiers have in BiGG, VMH, KEGG or MetaCyc, so a group may be only a fragment of its pathway.

1. 7,8-didemethyl-8-hydroxy-5-deazariboflavin synthetase
   H2O + 2 NADP + p-hydroxyphenylpyruvate + 4--1-D-Ribitylamino-5-aminouracil => 2 NADPH + NH3 + 2 H+ + Oxalate + 7,8-didemethyl-8-hydroxy-5-deazariboflavin  (cytosol)

2. 2-phospho-L-lactate synthase
   GTP + L-Lactate => GDP + H+ + 2-phospho-L-lactate  (cytosol)

3. LPPG synthetase
   2-phospho-L-lactate + GTP => PPi + lactyl-(2)-diphospho-(5')-guanosine  (cytosol)

Subsystem: Vitamins & Cofactor Biosynthesis